166488Maize_C4GEM_vs1.0 (rtsantos3/RiceMM): Thiamine metabolism
Organism: an organism or community that the file does not name
8 reactions.
The model file names no subsystems; reactions are grouped by the subsystem or pathway that their identifiers have in BiGG, VMH, KEGG or MetaCyc, so a group may be only a fragment of its pathway.

reaction | equation | compartment | EC | gene rule | PMID
R00619_c: thiamin pyrophosphokinase, putative | ATP_c + Thiamin → AMP_c + Thiamin diphosphate_c | cytosol  | - | - | -
R00615_c: apyrase (APY1) | Thiamin diphosphate_c + H2O_c → Thiamin monophosphate + Orthophosphate_c | cytosol  | - | - | -
R00616_c: thiamin pyrophosphokinase, putative | ATP_c + Thiamin diphosphate_c → ADP_c + Thiamin triphosphate | cytosol  | - | - | -
R03472_c: thiamine biosynthesis family protein / thiC family protein | Aminoimidazole ribotide → 4-Amino-5-hydroxymethyl-2-methylpyrimidine | cytosol  | - | - | -
R04448_c: hydroxyethylthiazole kinase family protein | ATP_c + 5-(2-Hydroxyethyl)-4-methylthiazole → ADP_c + 4-Methyl-5-(2-phosphoethyl)-thiazole | cytosol  | - | - | -
R03223_c: thiamin biosynthesis protein, putative | 2-Methyl-4-amino-5-hydroxymethylpyrimidine diphosphate + 4-Methyl-5-(2-phosphoethyl)-thiazole → Pyrophosphate_c + Thiamin monophosphate | cytosol  | - | - | -
R04509_c: thiamin biosynthesis protein, putative | ATP_c + 4-Amino-2-methyl-5-phosphomethylpyrimidine → ADP_c + 2-Methyl-4-amino-5-hydroxymethylpyrimidine diphosphate | cytosol  | - | - | -
R05636_c: 1-deoxy-D-xylulose 5-phosphate synthase, putative / 1-deoxyxylulose-5-phosphate synthase, putative / DXP-synthase, putative | Pyruvate_c + (2R)-2-Hydroxy-3-(phosphonooxy)-propanal_c → 1-Deoxy-D-xylulose 5-phosphate + CO2_c | cytosol  | - | - | -